One subsystem of AGORA2 Streptococcus mutans TCI 399, a genome-scale metabolic model of Streptococcus mutans TCI 399, version 2.01: 6 reactions and 11 genes.

1. D-Glutamate hydro-lyase (cyclizing)
   D-Glutamate <-> 5-Oxo-D-proline + H2O  (cytosol)
   Genes: WP_002261940.1 or K3W_RS0103515

2. glutamate racemase, EC 5.1.1.3
   D-Glutamate <-> L-glutamate  (cytosol)
   Genes: (K3W_RS0107755 or racE) or I6L88_RS05240

3. ATP:L-glutamate 1-phosphotransferase
   ATP + L-glutamate + H+ <-> ADP + L-Glutamyl 1-phosphate  (cytosol)
   Genes: WP_002262488.1 or K3W_RS0101580

4. Glutamine Synthetase, EC 6.3.1.2
   ATP + L-glutamate + Ammonium -> ADP + L-glutamine + H+ + phosphate  (cytosol)
   Genes: K3W_RS0101595

5. L-Glutamate:NADP+ oxidoreductase (transaminating), EC 1.4.1.13
   2 L-glutamate + NADP+ <-> 2-Oxoglutarate + L-glutamine + H+ + NADPH  (cytosol)
   Genes: unknown gene and (K3W_RS0101605 or K3W_RS0101600)

6. glutamate dehydrogenase (NADP), EC 1.4.1.4
   L-glutamate + H2O + NADP+ <-> 2-Oxoglutarate + H+ + NADPH + Ammonium  (cytosol)
   Genes: K3W_RS0104070

Subsystem: Glutamate metabolism